One subsystem of 856.21 (emmamglass/PATHGENN), a genome-scale metabolic model of Fusobacterium varium: 4 reactions and 5 genes.
The model file names no subsystems; reactions are grouped by the subsystem or pathway that their identifiers have in BiGG, VMH, KEGG or MetaCyc, so a group may be only a fragment of its pathway.
Identifiers like fva:FV113G1_11870 are KEGG genes, often of other species, which seem to stand in for this genome's matching genes.

1. (S)-3-Hydroxybutanoyl-CoA:NADP+ oxidoreductase, EC 1.1.1.157
   NADPH + H+ + Acetoacetyl-CoA <=> (S)-3-Hydroxybutyryl-CoA + NADP  (cytosol)
   Genes: fva:FV113G1_11870 or fva:FV113G1_31100

2. 4-Carboxymuconolactone carboxy-lyase, EC 4.1.1.44
   4-Carboxymuconolactone + H+ => 3-oxoadipate-enol-lactone + CO2  (cytosol)
   Genes: vbc:C5Q97_18630

3. 4-Carboxymethylbut-3-en-4-olide enol-lactonohydrolase, EC 3.1.1.24
   3-oxoadipate-enol-lactone + H2O <=> 3-Oxoadipate + H+  (cytosol)
   Genes: mett:CIT01_04380

4. Glutaconyl Coenzyme A Decarboxylase, EC 4.1.1.70, 7.2.4.e
   Glutaconyl-1-CoA + H+ => CO2 + Crotonyl-CoA  (cytosol)
   Genes: fnf:BSQ88_06950

Genes: fva:FV113G1_11870, fva:FV113G1_31100, vbc:C5Q97_18630, mett:CIT01_04380, fnf:BSQ88_06950

Subsystem: Benzoate degradation